One subsystem of O_786 (SysBioChalmers/EnzymeConstrained_humanModels), a genome-scale metabolic model of Homo sapiens: 3 reactions and 3 genes.

1. Heme Oxygenase 1, EC 1.14.99.3
   5 H+ + heme + 3 NADPH + 3 O2 => biliverdin + CO + Fe2+ + 3 H2O + 3 NADP+  (cytosol)
   Genes: HMOX1 or HMOX2
   Evidence: PMID 16356137

2. Bilirubin Di-Glucuronide Production
   bilirubin-monoglucuronoside + UDP-glucuronate => bilirubin-bisglucuronoside + UDP  (endoplasmic reticulum)
   Genes: ENSG00000242366
   Evidence: PMID 6806320, 19880533

3. UDP-Glucuronosyltransferase 1-10 Precursor, Cytosol
   bilirubin + UDP-glucuronate <=> bilirubin-monoglucuronoside + UDP  (cytosol)
   Evidence: PMID 21749716

Subsystem: Heme degradation